EMBL GEMs Fusobacterium russii ATCC 25533 593A: Glycine and Serine Metabolism
Organism: Fusobacterium russii ATCC 25533 593A
10 reactions and 12 genes.
The model file names no subsystems; reactions are grouped by the subsystem or pathway that their identifiers have in BiGG, VMH, KEGG or MetaCyc, so a group may be only a fragment of its pathway.

reaction | equation | compartment | EC | gene rule | PMID
DSERDHr: D-serine dehydrogenase | NADP+ + D-Serine ⇌ 2-Aminomalonate semialdehyde + H+ + NADPH | cytosol | - | WP_022818808.1 or WP_022819682.1 | -
LSERDHr: L-serine dehydrogenase | NADP+ + L-Serine ⇌ 2-Aminomalonate semialdehyde + H+ + NADPH | cytosol | 1.1.1.276 | WP_022818808.1 or WP_022819682.1 or WP_022820336.1 | -
GLYCK2: Glycerate kinase | ATP + (R)-Glycerate → D-Glycerate 2-phosphate + ADP + H+ | cytosol | 2.7.1.31 | - | -
PGCD: Phosphoglycerate dehydrogenase | 3-Phospho-D-glycerate + NAD+ → 3-Phosphohydroxypyruvate + H+ + NADH | cytosol | 1.1.1.95 | WP_022818841.1 or WP_022819507.1 | -
PSERT: Phosphoserine transaminase | 3-Phosphohydroxypyruvate + L-Glutamate → 2-Oxoglutarate + O-Phospho-L-serine | cytosol | 2.6.1.52 | - | -
PSP_L: Phosphoserine phosphatase (L-serine) | H2O + O-Phospho-L-serine → Phosphate + L-Serine | cytosol | 3.1.3.3 | WP_022819551.1 or WP_022819603.1 | -
GHMT2r: Glycine hydroxymethyltransferase, reversible | L-Serine + 5,6,7,8-Tetrahydrofolate ⇌ Glycine + H2O + 5,10-Methylenetetrahydrofolate | cytosol | 2.1.2.1 | WP_022818983.1 | -
GLYAT: Glycine C-acetyltransferase | Acetyl-CoA + Glycine ⇌ L-2-Amino-3-oxobutanoate + CoA | cytosol | 2.3.1.37 | WP_022820211.1 | -
SERD_L: L-serine deaminase | L-Serine → Ammonium + Pyruvate | cytosol | 4.3.1.19 | WP_022818758.1 or WP_022820161.1 or WP_022820335.1 | -
THRD: L-threonine dehydrogenase | NAD+ + L-Threonine → L-2-Amino-3-oxobutanoate + H+ + NADH | cytosol | 1.1.1.103 | - | -